Cardiolipin Biosynthesis CL(a-13:0/18:2(9Z,11Z)/i-20:0/25:0) (SMP0353089)

Organism: Homo sapiens
Category: Metabolite Pathway / Metabolic

Reactions among these elements:
1. Dihydroxyacetone phosphate + NADH => Glycerol 3-phosphate + NAD; enzyme: Glycerol-3-phosphate dehydrogenase [NAD(+)], cytoplasmic (GPD1)
2. Anteisotridecanoyl-CoA + Glycerol 3-phosphate => Coenzyme A + LysoPA(a-13:0/0:0); enzyme: Glycerol-3-phosphate acyltransferase (GPAM)
3. LysoPA(a-13:0/0:0) + (9Z,11Z)-Octadecadienoyl-CoA => PA(a-13:0/18:2(9Z,11Z)) + Coenzyme A; enzyme: 1-Acyl-sn-glycerol-3-phosphate acyltransferase epsilon (AGPAT5)
4. Cytidine triphosphate + PA(a-13:0/18:2(9Z,11Z)) => Pyrophosphate + CDP-DG(a-13:0/18:2(9Z,11Z)); enzyme: Phosphatidate cytidylyltransferase 2 (CDS2)
5. CDP-DG(a-13:0/18:2(9Z,11Z)) + Glycerol 3-phosphate => PGP(a-13:0/18:2(9Z,11Z)) + Cytidine monophosphate; enzyme: CDP-diacylglycerol--glycerol-3-phosphate 3-phosphatidyltransferase, mitochondrial (PGS1)

Proteins:
Glycerol-3-phosphate dehydrogenase [NAD(+)], cytoplasmic (GPD1, P21695); 1-Acyl-sn-glycerol-3-phosphate acyltransferase epsilon (AGPAT5, Q9NUQ2); Phosphatidate cytidylyltransferase 2 (CDS2, O95674); CDP-diacylglycerol--glycerol-3-phosphate 3-phosphatidyltransferase, mitochondrial (PGS1, Q32NB8); Phosphatidylglycerophosphatase and protein-tyrosine phosphatase 1 (PTPMT1, Q8WUK0); Cardiolipin synthase (CRLS1, Q9UJA2); Glycerol-3-phosphate acyltransferase

Genes in the diagram:
GPAM

Metabolites:
(9Z,11Z)-Octadecadienoyl-CoA; Anteisotridecanoyl-CoA; CDP-DG(a-13:0/18:2(9Z,11Z)); Coenzyme A; Cytidine monophosphate; Cytidine triphosphate; Dihydroxyacetone phosphate; Glycerol 3-phosphate; Hydrogen Ion; LysoPA(a-13:0/0:0); NAD; NADH; PA(a-13:0/18:2(9Z,11Z)); PG(16:0/16:0); PGP(a-13:0/18:2(9Z,11Z)); Phosphate; Pyrophosphate; Water

Description:
Cardiolipin (CL) is an important component of the inner mitochondrial membrane where it constitutes about 20% of the total lipid composition. It is essential for the optimal function of numerous enzymes that are involved in mitochondrial energy metabolism (Wikipedia). Cardiolipin biosynthesis occurs mainly in the mitochondria, but there also exists an alternative synthesis route for CDP-diacylglycerol that takes place in the endoplasmic reticulum. This second route may supplement this pathway. All membrane-localized enzymes are coloured dark green in the image. First, dihydroxyacetone phosphate (or glycerone phosphate) from glycolysis is used by the cytosolic enzyme glycerol-3-phosphate dehydrogenase [NAD(+)] to synthesize sn-glycerol 3-phosphate. Second, the mitochondrial outer membrane enzyme glycerol-3-phosphate acyltransferase esterifies an acyl-group to the sn-1 position of sn-glycerol 3-phosphate to form 1-acyl-sn-glycerol 3-phosphate (lysophosphatidic acid or LPA). Third, the enzyme 1-acyl-sn-glycerol-3-phosphate acyltransferase converts LPA into phosphatidic acid (PA or 1,2-diacyl-sn-glycerol 3-phosphate) by esterifying an acyl-group to the sn-2 position of the glycerol backbone. PA is then transferred to the inner mitochondrial membrane to continue cardiolipin synthesis. Fourth, magnesium-dependent phosphatidate cytidylyltransferase catalyzes the conversion of PA into CDP-diacylglycerol. Fifth, CDP-diacylglycerol--glycerol-3-phosphate 3-phosphatidyltransferase synthesizes phosphatidylglycerophosphate (PGP). Sixth, phosphatidylglycerophosphatase and protein-tyrosine phosphatase dephosphorylates PGP to form phosphatidylglycerol (PG). Last, cardiolipin synthase catalyzes the synthesis of cardiolipin by transferring a phosphatidyl group from a second CDP-diacylglycerol to PG. It requires a divalent metal cation cofactor.

References:
PMID 16678169, PMID 21173190, PMID 22409430, PMID 16460752, PMID 24549054, PMID 7772607, PMID 14702039, PMID 17974005